Cardiolipin Biosynthesis CL(8:0/i-15:0/i-17:0/18:0) (SMP0395697)

Organism: Homo sapiens
Category: Metabolite Pathway / Metabolic

Summary:
Cardiolipin (CL) is an important component of the inner mitochondrial membrane where it constitutes about 20% of the total lipid composition. It is essential for the optimal function of numerous enzymes that are involved in mitochondrial energy metabolism (Wikipedia). Cardiolipin biosynthesis occurs mainly in the mitochondria, but there also exists an alternative synthesis route for CDP-diacylglycerol that takes place in the endoplasmic reticulum. This second route may supplement this pathway. All membrane-localized enzymes are coloured dark green in the image. First, dihydroxyacetone phosphate (or glycerone phosphate) from glycolysis is used by the cytosolic enzyme glycerol-3-phosphate dehydrogenase [NAD(+)] to synthesize sn-glycerol 3-phosphate. Second, the mitochondrial outer membrane enzyme glycerol-3-phosphate acyltransferase esterifies an acyl-group to the sn-1 position of sn-glycerol 3-phosphate to form 1-acyl-sn-glycerol 3-phosphate (lysophosphatidic acid or LPA). Third, the enzyme 1-acyl-sn-glycerol-3-phosphate acyltransferase converts LPA into phosphatidic acid (PA or 1,2-diacyl-sn-glycerol 3-phosphate) by esterifying an acyl-group to the sn-2 position of the glycerol backbone. PA is then transferred to the inner mitochondrial membrane to continue cardiolipin synthesis. Fourth, magnesium-dependent phosphatidate cytidylyltransferase catalyzes the conversion of PA into CDP-diacylglycerol. Fifth, CDP-diacylglycerol--glycerol-3-phosphate 3-phosphatidyltransferase synthesizes phosphatidylglycerophosphate (PGP). Sixth, phosphatidylglycerophosphatase and protein-tyrosine phosphatase dephosphorylates PGP to form phosphatidylglycerol (PG). Last, cardiolipin synthase catalyzes the synthesis of cardiolipin by transferring a phosphatidyl group from a second CDP-diacylglycerol to PG. It requires a divalent metal cation cofactor.

Reactions among these elements:
1. Dihydroxyacetone phosphate + NADH => Glycerol 3-phosphate + NAD; catalyst: Glycerol-3-phosphate dehydrogenase [NAD(+)], cytoplasmic (GPD1)
2. Octanoyl-CoA + Glycerol 3-phosphate => Coenzyme A + LysoPA(8:0/0:0); catalyst: Glycerol-3-phosphate acyltransferase (GPAM)
3. LysoPA(8:0/0:0) + Isopentadecanoyl-CoA => Coenzyme A + PA(8:0/i-15:0); catalyst: 1-Acyl-sn-glycerol-3-phosphate acyltransferase epsilon

Proteins:
Glycerol-3-phosphate dehydrogenase [NAD(+)], cytoplasmic (GPD1, P21695); 1-Acyl-sn-glycerol-3-phosphate acyltransferase epsilon (AGPAT5, Q9NUQ2); Phosphatidate cytidylyltransferase 2 (CDS2, O95674); CDP-diacylglycerol--glycerol-3-phosphate 3-phosphatidyltransferase, mitochondrial (PGS1, Q32NB8); Phosphatidylglycerophosphatase and protein-tyrosine phosphatase 1 (PTPMT1, Q8WUK0); Cardiolipin synthase (CRLS1, Q9UJA2); Glycerol-3-phosphate acyltransferase

Genes in the diagram:
GPAM

Metabolites:
Coenzyme A; Cytidine monophosphate; Cytidine triphosphate; Dihydroxyacetone phosphate; Glycerol 3-phosphate; Hydrogen Ion; Isopentadecanoyl-CoA; LysoPA(8:0/0:0); NAD; NADH; Octanoyl-CoA; PA(8:0/i-15:0); PG(16:0/16:0); Phosphate; Pyrophosphate; Water

References:
PMID 16678169, PMID 21173190, PMID 22409430, PMID 16460752, PMID 24549054, PMID 7772607, PMID 14702039, PMID 17974005